formaldehydeassimilationIII(dihydroxyacetonecycle) in an organism or community that the file does not name
Subsystem of PlantCoreMetabolism v1.3.0 (lisa-schoenherr/BHAC_C3_C4_model), a genome-scale metabolic model of an organism or community that the file does not name. It holds 16 reactions.

reaction | equation | compartment | EC | gene rule | PMID
F16ALDOLASE-RXN:Fructose-bisphosphate aldolase | FRUCTOSE-16-DIPHOSPHATE ⇌ Glyceraldehyde3-phosphate + DIHYDROXY-ACETONE-PHOSPHATE | plastid | 4.1.2.13 | - | -
TRIOSEPISOMERIZATION-RXN:Triosephosphate isomerase | Glyceraldehyde3-phosphate ⇌ DIHYDROXY-ACETONE-PHOSPHATE | plastid | 5.3.1.1 | - | -
1TRANSKETO-RXN:Transketolase | Glyceraldehyde3-phosphate + D-SEDOHEPTULOSE-7-P ⇌ XYLULOSE-5-PHOSPHATE + RIBOSE_5P | plastid | 2.2.1.1 | - | -
RIB5PISOM-RXN:Ribose 5-phosphate epimerase | RIBOSE_5P ⇌ RIBULOSE-5P | plastid | 5.3.1.6 | - | -
RIBULP3EPIM-RXN:ribulose phosphate 3-epimerase | RIBULOSE-5P ⇌ XYLULOSE-5-PHOSPHATE | plastid | 5.1.3.1 | - | -
2TRANSKETO-RXN:Transketolase | XYLULOSE-5-PHOSPHATE + ERYTHROSE-4P ⇌ FRUCTOSE-6P + Glyceraldehyde3-phosphate | plastid | 2.2.1.1 | - | -
TRANSALDOL-RXN:Transaldolase | Glyceraldehyde3-phosphate + D-SEDOHEPTULOSE-7-P ⇌ ERYTHROSE-4P + FRUCTOSE-6P | plastid | 2.2.1.2 | - | -
GAPOXNPHOSPHN-RXN:Glyceraldehyde 3-phosphate dehydrogenase (phosphorylating) | Glyceraldehyde3-phosphate + Pi + NAD ⇌ H+ + NADH + 1,3-Bisphospho-D-glycerate | plastid | 1.2.1.12 | - | -
PHOSGLYPHOS-RXN:Phosphoglycerate kinase | 0.1 H+ + 3-Phosphoglycerate + ATP ⇌ 1,3-Bisphospho-D-glycerate + ADP | plastid | 2.7.2.3 | - | -
F16ALDOLASE-RXN:Fructose-bisphosphate aldolase | FRUCTOSE-16-DIPHOSPHATE ⇌ DIHYDROXY-ACETONE-PHOSPHATE + Glyceraldehyde3-phosphate | cytoplasm | 4.1.2.13 | - | -
TRIOSEPISOMERIZATION-RXN:Triosephosphate isomerase | Glyceraldehyde3-phosphate ⇌ DIHYDROXY-ACETONE-PHOSPHATE | cytoplasm | 5.3.1.1 | - | -
GAPOXNPHOSPHN-RXN:Glyceraldehyde 3-phosphate dehydrogenase (phosphorylating) | Glyceraldehyde3-phosphate + NAD + Pi ⇌ 1.3 H+ + NADH + 1,3-Bisphospho-D-glycerate | cytoplasm | 1.2.1.12 | - | -
PHOSGLYPHOS-RXN:Phosphoglycerate kinase | 0.15 H+ + 3-Phosphoglycerate + ATP ⇌ 1,3-Bisphospho-D-glycerate + ADP | cytoplasm | 2.7.2.3 | - | -
RIBULP3EPIM-RXN:ribulose phosphate 3-epimerase | RIBULOSE-5P ⇌ XYLULOSE-5-PHOSPHATE | cytoplasm | 5.1.3.1 | - | -
F16BDEPHOS-RXN:Fructose-bisphosphatase | 0.3 H+ + FRUCTOSE-16-DIPHOSPHATE + H2O → FRUCTOSE-6P + Pi | cytoplasm | 3.1.3.11 | - | -
F16BDEPHOS-RXN:Fructose-bisphosphatase | FRUCTOSE-16-DIPHOSPHATE + H2O → Pi + FRUCTOSE-6P | plastid | 3.1.3.11 | - | -